One subsystem of 1311.625 (emmamglass/ProbioticsAndWomensHealth), a genome-scale metabolic model of Streptococcus agalactiae: 6 reactions and 8 genes.
The model file names no subsystems; reactions are grouped by the subsystem or pathway that their identifiers have in BiGG, VMH, KEGG or MetaCyc, so a group may be only a fragment of its pathway.
Gene identifiers with a prefix, such as fmo:C4N19_01680, appear to be sequence matches in KEGG and can belong to other species.

- D-Glucose + ATP <=> D-glucose-6-phosphate + ADP + H+ in the cytosol. Hexokinase (EC 2.7.1.1, 2.7.1.2), encoded by fmo:C4N19_01680 or sag:SAG0471 or myl:C3E77_01360.
- Glucose-1-phosphate + TTP <=> dTDPglucose + PPi in the cytosol. Dttp:Alpha-D-Glucose-1-Phosphate Thymidylyltransferase (EC 2.7.7.24), encoded by sags:SaSA20_1019.
- dTDPglucose => H2O + dTDP-4-oxo-6-deoxy-D-glucose in the cytosol. Dtdp-Glucose 4,6-Dehydratase (EC 4.2.1.46), encoded by sagm:BSA_12770.
- dTDP-4-oxo-6-deoxy-D-glucose <=> dTDP-4-oxo-L-rhamnose in the cytosol. dTDP-4-dehydro-6-deoxy-D-glucose 3,5-epimerase (EC 5.1.3.13), encoded by san:rmlC.
- NADPH + H+ + dTDP-4-oxo-L-rhamnose <=> dTDP-rhamnose + NADP in the cytosol. Dtdp-4-Dehydrorhamnose Reductase (EC 1.1.1.133), encoded by sag:SAG1424.
- Inositol 3-phosphate + H2O => Phosphate + L-Inositol in the cytosol. Myo-Inositol-1(Or 4)-Monophosphatase (EC 3.1.3.25), encoded by sag:SAG0994.

Genes: san:rmlC, fmo:C4N19_01680, sag:SAG0471, myl:C3E77_01360, sag:SAG1424, sags:SaSA20_1019, sagm:BSA_12770, sag:SAG0994

Subsystem: Streptomycin biosynthesis